One subsystem of 1812935.7 (emmamglass/ProbioticsAndWomensHealth), a genome-scale metabolic model of Enterobacter roggenkampii: 7 reactions and 3 genes.
The model file names no subsystems; reactions are grouped by the subsystem or pathway that their identifiers have in BiGG, VMH, KEGG or MetaCyc, so a group may be only a fragment of its pathway.
The model names genes by KEGG entries, such as dfc:DFI_16005. These are probably homologs, not this organism's own genes.

- 4-Methylcatechol + O2 => 2-Hydroxy-5-methyl-cis,cis-muconic semialdehyde + H+ in the cytosol. 4-Methylcatechol:oxygen 2,3-oxidoreductase(decyclizing) (EC 1.13.11.2), encoded by dfc:DFI_16005.
- 3-Methylcatechol + O2 => 2-Hydroxy-6-oxo-hept-2,4-dienoate + H+ in the cytosol. 3-Methylcatechol:oxygen 2,3-oxidoreductase(decyclizing) (EC 1.13.11.2), encoded by dfc:DFI_16005.
- Toluate + NADPH + O2 + H+ => 4-Methylcyclohexa-3,5-diene-1,2-cis-diol-1-carboxylic acid + NADP in the cytosol. rxn03603 (EC 1.14.12.-), encoded by hfr:G5S34_06735.
- o-Toluate + NADH + O2 + H+ => 1,2-Dihydroxy-6-methylcyclohexa-3,5-dienecarboxylate + NAD in the cytosol. rxn03728 (EC 1.14.12.-), encoded by hfr:G5S34_06735.
- NADH + O2 + H+ + Toluate => 4-Methylcyclohexa-3,5-diene-1,2-cis-diol-1-carboxylic acid + NAD in the cytosol. benzoate 1,2-dioxygenase (EC 1.14.12.-), encoded by hfr:G5S34_06735.
- m-toluate + NADH + O2 + H+ => 1,2-Dihydroxy-3-methylcyclohexa-3,5-dienecarboxylate + NAD in the cytosol. benzoate 1,2-dioxygenase (EC 1.14.12.-), encoded by hfr:G5S34_06735.
- 2-Hydroxy-5-methyl-cis,cis-muconate <=> 2-Oxo-5-methyl-cis-muconate in the cytosol. 2-Hydroxy-5-Methyl-Cis,Cis-Muconate 2-Oxo-5-Methyl-Cis-Muconate Isomerase (EC 5.3.2.-), encoded by ern:BFV67_11355.

Genes: dfc:DFI_16005, hfr:G5S34_06735, ern:BFV67_11355

Subsystem: Xylene degradation